A KEGG organism pathway
Organism: Alpha proteobacterium HIMB59 (Prokaryotes > Bacteria > Alphaproteobacteria > unclassified Pelagibacteraceae)
Derived from the reference map by orthology, which does not show that the pathway is active here.

Reactions
- L-Aspartate => 4-Phospho-L-aspartate. ATP + L-Aspartate <=> ADP + 4-Phospho-L-aspartate (R00480, EC 2.7.2.4). Catalysed by aspartate kinase: HIMB59_00009190.
- Sulfate => Adenylyl sulfate. ATP + Sulfate <=> Diphosphate + Adenylyl sulfate (R00529, EC 2.7.7.4). Catalysed by bifunctional enzyme CysN/CysC: HIMB59_00002040; sulfate adenylyltransferase subunit 2: HIMB59_00002030.
- Pyruvate + L-Aspartate 4-semialdehyde => (2S,4S)-4-Hydroxy-2,3,4,5-tetrahydrodipicolinate. L-Aspartate 4-semialdehyde + Pyruvate <=> (2S,4S)-4-Hydroxy-2,3,4,5-tetrahydrodipicolinate + H2O (R10147, EC 4.3.3.7). Catalysed by 4-hydroxy-tetrahydrodipicolinate synthase: HIMB59_00011140, HIMB59_00014210.
- (2S,4S)-4-Hydroxy-2,3,4,5-tetrahydrodipicolinate => 2,3,4,5-Tetrahydrodipicolinate. 2,3,4,5-Tetrahydrodipicolinate + NAD+ + H2O <=> (2S,4S)-4-Hydroxy-2,3,4,5-tetrahydrodipicolinate + NADH + H+ (R04198, EC 1.17.1.8). Catalysed by 4-hydroxy-tetrahydrodipicolinate reductase: HIMB59_00004170.
- (2S,4S)-4-Hydroxy-2,3,4,5-tetrahydrodipicolinate => 2,3,4,5-Tetrahydrodipicolinate. 2,3,4,5-Tetrahydrodipicolinate + NADP+ + H2O <=> (2S,4S)-4-Hydroxy-2,3,4,5-tetrahydrodipicolinate + NADPH + H+ (R04199, EC 1.17.1.8). Catalysed by 4-hydroxy-tetrahydrodipicolinate reductase: HIMB59_00004170.

Other genes on the map
- HIMB59_00002870: aspartate-semialdehyde dehydrogenase [K00133; EC 1.2.1.11]

The pathway described above: Monobactam biosynthesis - Alpha proteobacterium HIMB59
KEGG pathway apc00261
Class: Metabolism > Biosynthesis of other secondary metabolites

Monobactams are beta-lactam antibiotics containing a monocyclic beta-lactam nucleus, which is structurally different from penicillin and cephalosporin core structures with another fused ring. This diagram shows biosynthesis of nocardicin A, a naturally occurring monobactam, via the pentapeptide formed by condensation of L-4-hydroxyphenylglycine (L-pHPG), L-arginine and L-serine. Other naturally occurring monobactams are also shown but the biosynthetic pathway is not yet fully characterized. Sulfazecin and other 3-aminomonobactamic acid derivatives are derived from serine or threonine, and tabtoxinine-beta-lactam is a phytotoxin. Aztreonam, a synthetic monobactam originally isolated as SQ 26,180 from Chromobacterium violaceum, is the first clinically used monobactam.
